2702.107 (emmamglass/Gardnerella_Pangenome): Ubiquinone and other terpenoid-quinone biosynthesis
Organism: Gardnerella vaginalis
7 reactions and 4 genes.
The model file names no subsystems; reactions are grouped by the subsystem or pathway that their identifiers have in BiGG, VMH, KEGG or MetaCyc, so a group may be only a fragment of its pathway.
Identifiers like gvh:HMPREF9231_1230 are KEGG genes, often of other species, which seem to stand in for this genome's matching genes.

reaction | equation | compartment | EC | gene rule | PMID
Tyrosine Transaminase | 2-Oxoglutarate + L-Tyrosine <-> p-hydroxyphenylpyruvate + L-Glutamate | cytosol | 2.6.1.1, 2.6.1.5, 2.6.1.57 | gvh:HMPREF9231_1230 or gvh:HMPREF9231_0222 | -
R08774 | 2-Polyprenyl-6-methoxy-1,4-benzoquinone + S-Adenosyl-L-methionine <-> 2-Polyprenyl-3-methyl-6-methoxy-1,4-benzoquinone + S-Adenosyl-homocysteine + H+ | cytosol | 2.1.1.201 | mbar:MSBR2_2594 | -
S-Adenosyl-L-Methione:Demethylmenaquinone Methyltransferase | 2dmmq7 + S-Adenosyl-L-methionine <-> mql7 + S-Adenosyl-homocysteine + H+ | cytosol | 2.1.1.163 | mbar:MSBR2_2594 | -
S-adenosyl-L-methione:demethylmenaquinol methyltransferase | Demethylmenaquinol + S-Adenosyl-L-methionine <-> Menaquinol + S-Adenosyl-homocysteine + H+ | cytosol | 2.1.1.163 | mbar:MSBR2_2594 | -
rxn03397_c | 2-Octaprenyl-6-methoxy-1,4-benzoquinone + S-Adenosyl-L-methionine -> 2-Octaprenyl-3-methyl-6-methoxy-1,4-benzoquinone + S-Adenosyl-homocysteine + H+ | cytosol | 2.1.1.201 | mbar:MSBR2_2594 | -
rxn04673 | 1-4-Dihydroxy-2-naphthoate + Phytyl diphosphate -> Demethylphylloquinone + CO2 + PPi + 2 H+ | cytosol | 2.5.1.- | gvh:HMPREF9231_0993 | -
rxn04674 | Demethylphylloquinone + S-Adenosyl-L-methionine -> Vitamin K1 + S-Adenosyl-homocysteine + H+ | cytosol | 2.1.1.163 | mbar:MSBR2_2594 | -